iAC560modified (desmondlun/MOST): *Transport, Peroxisomal
Organism: Leishmania major strain Friedlin
70 reactions.

reaction | equation | compartment | EC | gene rule | PMID
1,3-diphosphoglycerate transport, cytosol to glycosome | 3 Phospho D glyceroyl phosphate [cytosol] <-> 3 Phospho D glyceroyl phosphate [glycosome] | several | - | - | -
1ag3p LM transport | 1 Acyl sn glycerol 3 phosphate L major [cytosol] <-> 1 Acyl sn glycerol 3 phosphate L major [glycosome] | several | - | - | -
3-Phospho-D-glycerate transport, glycosome to cytosol | 3 Phospho D glycerate [glycosome] <-> 3 Phospho D glycerate [cytosol] | several | - | - | -
5c2pcoa transport | 5 Carboxy 2 pentenoyl CoA [glycosome] <-> 5 Carboxy 2 pentenoyl CoA [cytosol] | several | - | - | -
6-Phospho-D-gluconate transport glycosome | 6 Phospho D gluconate [cytosol] <-> 6 Phospho D gluconate [glycosome] | several | - | - | -
adenosine transport | Adenosine [cytosol] <-> Adenosine [glycosome] | several | - | - | -
alincoa transport | alpha Linoyl CoA n C1839 12 15CoA [cytosol] <-> alpha Linoyl CoA n C1839 12 15CoA [glycosome] | several | - | - | -
arginine transport | L Arginine [cytosol] <-> L Arginine [glycosome] | several | - | - | -
L-asparagine transport glycosome | L Asparagine [cytosol] <-> L Asparagine [glycosome] | several | - | - | -
L-aspartate transport glycosome | L Aspartate [cytosol] <-> L Aspartate [glycosome] | several | - | - | -
c2m26dcoa transport | cis 2 Methyl 5 isopropylhexa 2 5 dienoyl CoA [cytosol] <-> cis 2 Methyl 5 isopropylhexa 2 5 dienoyl CoA [glycosome] | several | - | - | -
CO2 peroxisomal transport | CO2 [cytosol] <-> CO2 [glycosome] | several | - | - | -
CoA transporter | Coenzyme A [cytosol] <-> Coenzyme A [glycosome] | several | - | - | -
dTDPgal transport glycosomal | dTDP galactose [cytosol] <-> dTDP galactose [glycosome] | several | - | - | -
dTDPglc transport glycosomal | dTDPglucose [cytosol] <-> dTDPglucose [glycosome] | several | - | - | -
D-erythrose 4-phosphate glycosomal transport via diffusion | D Erythrose 4 phosphate [cytosol] <-> D Erythrose 4 phosphate [glycosome] | several | - | - | -
Fructose-6-phosphate transport glycosome/cytosol | D Fructose 6 phosphate [cytosol] <-> D Fructose 6 phosphate [glycosome] | several | - | - | -
Farnesyl diphosphate transport glycosome | Farnesyl diphosphate [cytosol] <-> Farnesyl diphosphate [glycosome] | several | - | - | -
Fructose transport glycosome/cytosol | D Fructose [cytosol] <-> D Fructose [glycosome] | several | - | - | -
glucose 6-phosphate transport glycosomal | beta D glucose 6 phosphate [cytosol] <-> beta D glucose 6 phosphate [glycosome] | several | - | - | -
GAL1P transport glycosomal | alpha D Galactose 1 phosphate [cytosol] <-> alpha D Galactose 1 phosphate [glycosome] | several | - | - | -
D-Galactose transport glycosomal | D Galactose [cytosol] <-> D Galactose [glycosome] | several | - | - | -
D-glucosamine 6-phosphate transport glycosomal | D Glucosamine 6 phosphate [cytosol] <-> D Glucosamine 6 phosphate [glycosome] | several | - | - | -
Glyceraldehyde-3-phosphate transport, cytosol to glycosome | Glyceraldehyde 3 phosphate [cytosol] <-> Glyceraldehyde 3 phosphate [glycosome] | several | - | - | -
alpha-glucose transport, glycosomal | alpha D glucose [cytosol] <-> alpha D glucose [glycosome] | several | - | - | -
beta-glucose transport, glycosomal | beta D glucose [cytosol] <-> beta D glucose [glycosome] | several | - | - | -
glincoa transport | gamma Linoyl CoA n C1836 9 12CoA [cytosol] <-> gamma Linoyl CoA n C1836 9 12CoA [glycosome] | several | - | - | -
glycerol-3-phosphate transport, glycosomal | sn Glycerol 3 phosphate [cytosol] <-> sn Glycerol 3 phosphate [glycosome] | several | - | - | -
glycerol transport, glycosomal | Glycerol [cytosol] <-> Glycerol [glycosome] | several | - | - | -
gthox transport | Oxidized glutathione [cytosol] <-> Oxidized glutathione [glycosome] | several | - | - | -
gthrd transport | Reduced glutathione [cytosol] <-> Reduced glutathione [glycosome] | several | - | - | -
Hydroxymethylglutaryl-CoA reversible glycosomal transport | Hydroxymethylglutaryl CoA [glycosome] <-> Hydroxymethylglutaryl CoA [cytosol] | several | - | - | -
Hypoxanthine reversible transport glycosomal | Hypoxanthine [cytosol] <-> Hypoxanthine [glycosome] | several | - | - | -
Inosine reversible transport glycosomal | Inosine [cytosol] <-> Inosine [glycosome] | several | - | - | -
lac-D glycosome transport | D Lactate [cytosol] <-> D Lactate [glycosome] | several | - | - | -
lincoa transport | Linoleoyl CoA n C1829 12CoA [cytosol] <-> Linoleoyl CoA n C1829 12CoA [glycosome] | several | - | - | -
malate transport, glycosomal | L Malate [glycosome] <-> L Malate [cytosol] | several | - | - | -
man1p transport, glycosomal | D Mannose 1 phosphate [cytosol] <-> D Mannose 1 phosphate [glycosome] | several | - | - | -
D-mannose transport, glycosomal | D Mannose [cytosol] <-> D Mannose [glycosome] | several | - | - | -
O2 transport glycosome | O2 [cytosol] <-> O2 [glycosome] | several | - | - | -
oxaloacetate transport, glycosomal | Oxaloacetate [glycosome] <-> Oxaloacetate [cytosol] | several | - | - | -
olcoa transport | Oleoyl CoA n C1819CoA [cytosol] <-> Oleoyl CoA n C1819CoA [glycosome] | several | - | - | -
orn-L transport | L Ornithine [glycosome] <-> L Ornithine [cytosol] | several | - | - | -
Orotate glycosome transport | Orotate [cytosol] <-> Orotate [glycosome] | several | - | - | -
oxadpcoa transport | 3 Oxoadipyl CoA [cytosol] <-> 3 Oxoadipyl CoA [glycosome] | several | - | - | -
Phosphoenolpyruvate transport, glycosome to cytosol | Phosphoenolpyruvate [cytosol] <-> Phosphoenolpyruvate [glycosome] | several | - | - | -
phosphate peroxisomal transport via proton symport | H [cytosol] + Phosphate [cytosol] <-> H [glycosome] + Phosphate [glycosome] | several | - | - | -
PMTCOA transport | Palmitoyl CoA n C160CoA [cytosol] <-> Palmitoyl CoA n C160CoA [glycosome] | several | - | - | -
PPI glycosome transport | Diphosphate [cytosol] <-> Diphosphate [glycosome] | several | - | - | -
Ribose 5-phosphate exchange, glycosomal | alpha D Ribose 5 phosphate [cytosol] <-> alpha D Ribose 5 phosphate [glycosome] | several | - | - | -
L-ribulose transport glycosomal | L Ribulose [cytosol] <-> L Ribulose [glycosome] | several | - | - | -
D-ribulose transport glycosomal | D Ribulose [cytosol] <-> D Ribulose [glycosome] | several | - | - | -
L-ribulose 5-phosphate transport glycosomal | L Ribulose 5 phosphate [cytosol] <-> L Ribulose 5 phosphate [glycosome] | several | - | - | -
ribulose 5-phosphate transport glycosomal | D Ribulose 5 phosphate [cytosol] <-> D Ribulose 5 phosphate [glycosome] | several | - | - | -
sedoheptulose 7-phosphate isomerase exchange | Sedoheptulose 7 phosphate [cytosol] <-> Sedoheptulose 7 phosphate [glycosome] | several | - | - | -
squalene glycosomal transport | Squalene [glycosome] <-> Squalene [cytosol] | several | - | - | -
strcoa transport | Stearyl CoA n C180CoA [cytosol] <-> Stearyl CoA n C180CoA [glycosome] | several | - | - | -
succinate transporter; glycosomal | Succinate [cytosol] <-> Succinate [glycosome] | several | - | - | -
t2m26dcoa transport | trans 2 Methyl 5 isopropylhexa 2 5 dienoyl CoA [cytosol] <-> trans 2 Methyl 5 isopropylhexa 2 5 dienoyl CoA [glycosome] | several | - | - | -
TAG6P transport glycosomal | D Tagatose 6 phosphate [cytosol] <-> D Tagatose 6 phosphate [glycosome] | several | - | - | -
TAGDP transport glycosomal | D Tagatose 1 6 biphosphate [cytosol] <-> D Tagatose 1 6 biphosphate [glycosome] | several | - | - | -
tdcoa transport | Tetradecanoyl CoA n C140CoA [cytosol] <-> Tetradecanoyl CoA n C140CoA [glycosome] | several | - | - | -
UDPgalactose glycosome transport | UDPgalactose [cytosol] <-> UDPgalactose [glycosome] | several | - | - | -
UDPglucose glycosome transport | UDPglucose [cytosol] <-> UDPglucose [glycosome] | several | - | - | -
UMP glycosome transport | UMP [cytosol] <-> UMP [glycosome] | several | - | - | -
Urea transport | Urea [cytosol] <-> Urea [glycosome] | several | - | - | -
xanthine reversible transport glycosomal | Xanthine [cytosol] <-> Xanthine [glycosome] | several | - | - | -
XMP glycosomal transport | Xanthosine 5 phosphate [cytosol] <-> Xanthosine 5 phosphate [glycosome] | several | - | - | -
D-Xylulose transport glycosomal | D Xylulose [cytosol] <-> D Xylulose [glycosome] | several | - | - | -
xylulose 5-phosphate transport glycosomal | D Xylulose 5 phosphate [cytosol] <-> D Xylulose 5 phosphate [glycosome] | several | - | - | -